Plant polysaccharide degradation in Escherichia coli KTE145
Subsystem of AGORA2 Escherichia coli KTE145, a genome-scale metabolic model of Escherichia coli KTE145, version 2.01. It holds 5 reactions and 4 genes.

- Apigenin 7-O-beta-D-glucoside + UDP-apiose <-> Apigenin 7-O-[beta-D-apiosyl-(1->2)-beta-D-glucoside] + proton + UDP in the cytosol. UDP-apiose:apigenin 7-O-beta-D-glucoside 2-O-beta-D-apiofuranosyltransferase, encoded by WK5_RS20255.
- L-arabinose + ATP <-> ADP + beta-L-Arabinose 1-phosphate in the cytosol. ATP:L-arabinose 1-phosphotransferase, encoded by WP_000144110.1 or WK5_RS02735.
- Water + Melibiose -> D-Galactose + D-glucose in the cytosol. a-galactosidase (melibiose) (EC 3.2.1.22), encoded by WK5_RS01550.
- Water + Stachyose <-> D-Galactose + Raffinose in the cytosol. a-galactosidase (stachyose) (EC 3.2.1.22), encoded by WK5_RS01550.
- Water + Raffinose -> D-Galactose + Sucrose in the cytosol. Raffinose galactohydrolase (EC 3.2.1.22), encoded by WK5_RS01550.

Genes: WK5_RS20255, WP_000144110.1, WK5_RS02735, WK5_RS01550